De Novo Triacylglycerol Biosynthesis TG(i-24:0/13:0/16:0) (SMP0111696, PW112739)

Organism: Bos taurus
Category: Metabolic

Description:
A triglyceride (TG, triacylglycerol, TAG, or triacylglyceride) is an ester derived from glycerol and three fatty acids. Triglycerides are the main constituents of body fat in humans and other animals, as well as vegetable fat. They are also present in the blood to enable the bidirectional transference of adipose fat and blood glucose from the liver, and are a major component of human skin oils (Wikipedia). De novo biosynthesis of triglycerides is also known as the phosphatidic acid pathway, and it is mainly associated with the liver and adipose tissue. All membrane-localized enzymes are coloured dark green in the image. First, dihydroxyacetone phosphate (or glycerone phosphate) from glycolysis is used by the cytosolic enzyme glycerol-3-phosphate dehydrogenase [NAD(+)] to synthesize sn-glycerol 3-phosphate. Second, the mitochondrial outer membrane enzyme glycerol-3-phosphate acyltransferase esterifies an acyl-group to the sn-1 position of sn-glycerol 3-phosphate to form 1-acyl-sn-glycerol 3-phosphate (lysophosphatidic acid or LPA). The next three steps are localized to the endoplasmic reticulum membrane. The enzyme 1-acyl-sn-glycerol-3-phosphate acyltransferase converts LPA into phosphatidic acid (1,2-diacyl-sn-glycerol 3-phosphate) by esterifying an acyl-group to the sn-2 position of the glycerol backbone. Next, magnesium-dependent phosphatidate phosphatase catalyzes the conversion of phosphatidic acid into diacylglycerol. Last, the enzyme diacylglycerol O-acyltransferase synthesizes triacylglycerol from diacylglycerol and a fatty acyl-CoA.

Steps:
1. NADH + Dihydroxyacetone phosphate + Hydrogen Ion => NAD + Glycerol 3-phosphate; enzyme: Glycerol-3-phosphate dehydrogenase [NAD(+)], cytoplasmic (GPD1)
2. Isotetracosanoyl-CoA + Glycerol 3-phosphate => Coenzyme A + LPA(i-24:0/0:0); enzyme: Dihydroxyacetone phosphate acyltransferase (GNPAT)
3. Transport: LPA(i-24:0/0:0) [Mitochondrial Outer Membrane] => LPA(i-24:0/0:0) [Endoplasmic Reticulum Membrane]
4. Tridecanoyl-CoA + LPA(i-24:0/0:0) => Coenzyme A + PA(i-24:0/13:0); enzyme: 1-acyl-sn-glycerol-3-phosphate acyltransferase alpha (AGPAT1)
5. Water + PA(i-24:0/13:0) => Phosphate + DG(i-24:0/13:0/0:0); enzyme: Lipin 1 (LPIN1)
6. Palmityl-CoA + DG(i-24:0/13:0/0:0) => Coenzyme A + TG(i-24:0/13:0/16:0); enzyme: Diacylglycerol O-acyltransferase 1 (DGAT1)

Linked pathways:
Glycolysis via Dihydroxyacetone phosphate

Proteins:
Glycerol-3-phosphate dehydrogenase [NAD(+)], cytoplasmic (GPD1, Q5EA88); Dihydroxyacetone phosphate acyltransferase (GNPAT, A4IF87); Lipin 1 (LPIN1, E1BPE8); Diacylglycerol O-acyltransferase 1 (DGAT1, Q8MK44); 1-acyl-sn-glycerol-3-phosphate acyltransferase alpha (AGPAT1, Q95JH2)

Metabolites:
Coenzyme A; DG(i-24:0/13:0/0:0); Dihydroxyacetone phosphate; Glycerol 3-phosphate; Hydrogen Ion; Isotetracosanoyl-CoA; LPA(i-24:0/0:0); NAD; NADH; PA(i-24:0/13:0); Palmityl-CoA; Phosphate; TG(i-24:0/13:0/16:0); Tridecanoyl-CoA; Water